One subsystem of Path2Models BMID000000141978, a genome-scale metabolic model of Rickettsia akari (strain Hartford): 4 reactions and 2 genes.
The model assigns no subsystems; reactions are grouped by the KEGG pathway of their KEGG reaction, so a group may be only a fragment of its pathway. Arrows are two-way because the pipeline did not curate directions.

- H2O + cellobiose <=> 2 beta-D-glucose in the intracellular. cellobiose glucohydrolase (EC 3.2.1.21), encoded by A1C_05545. KEGG R00026.
- H2O + Cellulose <=> beta-D-glucose + Cellulose in the intracellular. 1,4-beta-D-Glucan glucohydrolase (EC 3.2.1.21), encoded by A1C_05545. KEGG R02887, R06077.
- H2O + D-glucoside <=> a primary alcohol + alpha-D-glucose in the intracellular. D-Glucoside glucohydrolase (EC 3.2.1.21), encoded by A1C_05545. KEGG R03527.
- H2O + UDP-D-glucose(2-) + 2 NAD(+) <=> 3 H(+) + 2 NADH(2-) + UDP-alpha-D-glucuronate(3-) in the intracellular. UDP-glucose:NAD+ 6-oxidoreductase (EC 1.1.1.22), encoded by A1C_06055. KEGG R00286.

Subsystem: Starch and sucrose metabolism